Cysteine and methionine metabolism in Serratia sp. AS13
Subsystem of Path2Models BMID000000142386, a genome-scale metabolic model of Serratia sp. AS13. It holds 43 reactions and 44 genes.
The model assigns no subsystems; reactions are grouped by the KEGG pathway of their KEGG reaction, so a group may be only a fragment of its pathway. Arrows are two-way because the pipeline did not curate directions.

- H2O + L-cystathionine dizwitterion ⇌ homocysteine zwitterion + L-serine in the intracellular. L-serine hydro-lyase (adding homocysteine; L-cystathionine-forming) (EC 4.2.1.22), encoded by SerAS13_1601. KEGG R01290.
- L-methionine zwitterion + (6S)-5,6,7,8-tetrahydrofolate ⇌ homocysteine zwitterion + 5-methyltetrahydrofolate(2-) in the intracellular. 5-Methyltetrahydrofolate:L-homocysteine S-methyltransferase (EC 2.1.1.13, 2.1.1.14), encoded by SerAS13_4593 or SerAS13_0197 or SerAS13_0969 or SerAS13_3245 or SerAS13_3664. KEGG R00946.
- H2O + L-cystathionine dizwitterion ⇌ homocysteine zwitterion + NH4(+) + pyruvate in the intracellular. L-cystathionine L-homocysteine-lyase (deaminating; pyruvate-forming) (EC 4.4.1.8), encoded by SerAS13_2217 or SerAS13_2886 or SerAS13_4302 or SerAS13_4356. KEGG R01286.
- homocysteine zwitterion + 5-methyltetrahydropteroyltri-L-glutamate(4-) ⇌ tetrahydropteroyltri-L-glutamate(4-) + L-methionine zwitterion in the intracellular. 5-Methyltetrahydropteroyltri-L-glutamate:L-homocysteine S-methyltransferase (EC 2.1.1.14), encoded by SerAS13_0197 or SerAS13_0969 or SerAS13_3245 or SerAS13_3664 or SerAS13_4593. KEGG R04405.
- 4-methylthio-2-oxobutanoate + L-glutamate ⇌ 2-oxoglutarate + L-methionine zwitterion in the intracellular. R07396 (EC 2.6.1.2, 2.6.1.42, 2.6.1.5, 2.6.1.57, 2.6.1.6, 2.6.1.73), encoded by SerAS13_3164 or SerAS13_4549. KEGG R07396.
- H2O + ATP + L-methionine zwitterion ⇌ diphosphate(3-) + S-adenosyl-L-methionine + phosphate in the intracellular. ATP:L-methionine S-adenosyltransferase (EC 2.5.1.6), encoded by SerAS13_4183. KEGG R00177.
- H(+) + S-adenosyl-L-methionine ⇌ CO(2) + S-adenosylmethioninaminium in the intracellular. S-adenosyl-L-methionine carboxy-lyase [(5-deoxy-5-adenosyl)(3-aminopropyl)methylsulfonium-forming] (EC 4.1.1.50), encoded by SerAS13_4210. KEGG R00178.
- H(+) + spermidine(3+) + 5'-S-methyl-5'-thioadenosine ⇌ putrescine + S-adenosylmethioninaminium in the intracellular. S-adenosylmethioninamine:putrescine 3-aminopropyltransferase (EC 2.5.1.16), encoded by SerAS13_4209. KEGG R01920.
- H(+) + 5'-S-methyl-5'-thioadenosine + spermine(4+) ⇌ spermidine(3+) + S-adenosylmethioninaminium in the intracellular. S-adenosylmethioninamine:spermidine 3-aminopropyltransferase (EC 2.5.1.16, 2.5.1.22), encoded by SerAS13_4209. KEGG R02869.
- H(+) + a DNA 5-methylcytosine + S-adenosyl-L-homocysteine ⇌ DNA-Cytosines + S-adenosyl-L-methionine in the intracellular. S-Adenosyl-L-methionine:DNA (cytosine-5-)-methyltransferase (EC 2.1.1.37), encoded by SerAS13_0510 or SerAS13_2821 or SerAS13_3432. KEGG R04858.
- H(+) + S-adenosyl-L-homocysteine + L-methionine zwitterion ⇌ homocysteine zwitterion + S-adenosyl-L-methionine in the intracellular. S-Adenosyl-L-methionine:L-homocysteine S-methyltransferase (EC 2.1.1.-, 2.1.1.10), encoded by SerAS13_3664 or SerAS13_0197 or SerAS13_0969 or SerAS13_3245 or SerAS13_4593. KEGG R00650.
- S-adenosyl-L-homocysteine + H2O ⇌ homocysteine zwitterion + adenosine in the intracellular. S-Adenosyl-L-homocysteine hydrolase (EC 3.3.1.1), encoded by SerAS13_1317. KEGG R00192.
- homocysteine zwitterion + (S)-4,5-dihydroxypentane-2,3-dione ⇌ S-(5-deoxy-D-ribos-5-yl)-L-homocysteine zwitterion in the intracellular. S-(5-deoxy-D-ribos-5-yl)-L-homocysteine homocysteine-lyase [(4S)-4,5-dihydroxypentan-2,3-dione-forming] (EC 4.4.1.21), encoded by SerAS13_0772. KEGG R01291.
- adenine + S-(5-deoxy-D-ribos-5-yl)-L-homocysteine zwitterion ⇌ S-adenosyl-L-homocysteine + H2O in the intracellular. S-Adenosyl-L-homocysteine homocysteinylribohydrolase (EC 3.2.2.9), encoded by SerAS13_0721 or SerAS13_1610. KEGG R00194.
- O-succinyl-L-homoserinate(1-) + hydrogen sulfide ⇌ homocysteine zwitterion + succinate(2-) in the intracellular. O4-succinyl-L-homoserine:hydrogen sulfide S-(3-amino-3-carboxypropyl)transferase (EC 2.5.1.-, 2.5.1.48, 4.2.99.9), encoded by SerAS13_4883. KEGG R01288.
- H(+) + thioredoxin + trioxidosulfanidosulfate(1-) + O-acetyl-L-homoserine zwitterion ⇌ homocysteine zwitterion + thioredoxin disulfide + acetate + HSO(3)(-) in the intracellular. O-acetyl-L-homoserine acetate-lyase (L-homocysteine forming) (EC 2.5.1.49), encoded by SerAS13_4883. KEGG R02026.
- acetate + L-cysteine zwitterion ⇌ O-acetyl-L-serine zwitterion + hydrogen sulfide in the intracellular. O3-acetyl-L-serine:hydrogen-sulfide 2-amino-2-carboxyethyltransferase (EC 2.5.1.47, 2.5.1.49, 2.5.1.65, 4.2.99.8), encoded by SerAS13_1018 or SerAS13_3640 or SerAS13_3649. KEGG R00897.
- CoA + O-acetyl-L-serine zwitterion ⇌ acetyl-CoA(4-) + L-serine in the intracellular. acetyl-CoA:L-serine O-acetyltransferase (EC 2.3.1.30), encoded by SerAS13_2479 or SerAS13_4912. KEGG R00586.
- 2-aminoacrylic acid + H2O ⇌ L-serine in the intracellular. L-Serine hydro-lyase (EC 4.3.1.17), encoded by SerAS13_1603 or SerAS13_2908. KEGG R00590.
- H(+) + S-sulfo-L-cysteine + acetate ⇌ trioxidosulfanidosulfate(1-) + O-acetyl-L-serine zwitterion in the intracellular. O3-Acetyl-L-serine acetate-lyase (adding hydrogen sulfide) (EC 2.5.1.47, 2.5.1.48), encoded by SerAS13_3649. KEGG R03132.
- pyruvate + trioxidosulfanidosulfate(1-) ⇌ 3-mercaptopyruvate + HSO(3)(-) in the intracellular. 3-Mercaptopyruvate:cyanide sulfurtransferase (EC 2.8.1.2), encoded by SerAS13_1411 or SerAS13_3236. KEGG R03105.
- H2O + D-cysteine zwitterion ⇌ H(+) + NH4(+) + pyruvate + hydrogen sulfide in the intracellular. D-cysteine sulfide-lyase (deaminating; pyruvate-forming) (EC 4.4.1.15), encoded by SerAS13_3021. KEGG R01874.
- H2O + L-cysteine zwitterion ⇌ H(+) + NH4(+) + pyruvate + hydrogen sulfide in the intracellular. L-Cysteine hydrogen-sulfide-lyase (deaminating; pyruvate-forming) (EC 4.1.99.1, 4.4.1.1, 4.4.1.8), encoded by SerAS13_2217 or SerAS13_2886 or SerAS13_4302 or SerAS13_4356. KEGG R00782.
- O-acetyl-L-homoserine zwitterion + hydrogen sulfide ⇌ homocysteine zwitterion + acetate in the intracellular. O-acetyl-L-homoserine:hydrogen sulfide S-(3-amino-3-carboxypropyl)transferase (EC 2.5.1.49, 4.2.99.10, 4.2.99.8), encoded by SerAS13_4883. KEGG R01287.
- H(+) + acetate + L-cystathionine dizwitterion ⇌ L-cysteine zwitterion + O-acetyl-L-homoserine zwitterion in the intracellular. O-Acetyl-L-homoserine succinate-lyase (adding cysteine) (EC 2.5.1.48, 2.5.1.49, 4.2.99.9), encoded by SerAS13_4883. KEGG R03217.
- H(+) + succinate(2-) + L-cystathionine dizwitterion ⇌ L-cysteine zwitterion + O-succinyl-L-homoserinate(1-) in the intracellular. O-Succinyl-L-homoserine succinate-lyase (adding cysteine) (EC 2.5.1.48, 4.2.99.9), encoded by SerAS13_4883. KEGG R03260.
- CoA + O-succinyl-L-homoserinate(1-) ⇌ L-homoserine zwitterion + succinyl-CoA(5-) in the intracellular. Succinyl-CoA:L-homoserine O-succinyltransferase (EC 2.3.1.46), encoded by SerAS13_4602. KEGG R01777.
- H(+) + NADH(2-) + L-aspartate 4-semialdehyde ⇌ L-homoserine zwitterion + NAD(+) in the intracellular. L-Homoserine:NAD+ oxidoreductase (EC 1.1.1.3), encoded by SerAS13_0623 or SerAS13_4882. KEGG R01773.
- H(+) + L-aspartate 4-semialdehyde + NADPH ⇌ L-homoserine zwitterion + NADP(+) in the intracellular. L-homoserine:NADP+ oxidoreductase (EC 1.1.1.3), encoded by SerAS13_0623 or SerAS13_4882. KEGG R01775.
- H(+) + 4-phosphonato-L-aspartic acid(2-) + NADPH ⇌ L-aspartate 4-semialdehyde + NADP(+) + phosphate in the intracellular. L-Aspartate-4-semialdehyde:NADP+ oxidoreductase (phosphorylating) (EC 1.2.1.11), encoded by SerAS13_4741. KEGG R02291.
- H(+) + H2O + O-succinyl-L-homoserinate(1-) ⇌ 2 H(+) + NH4(+) + 2-oxobutanoate + succinate(2-) in the intracellular. O-Succinyl-L-homoserine succinate-lyase (deaminating; 2-oxobutanoate-forming) (EC 2.5.1.48, 4.2.99.9), encoded by SerAS13_4883. KEGG R00999.
- H2O + L-methionine zwitterion ⇌ NH4(+) + 2-oxobutanoate + methanethiol in the intracellular. L-methionine methanethiol-lyase (deaminating;2-oxobutanoate-forming) (EC 4.4.1.11), encoded by SerAS13_0733. KEGG R00654.
- H2O + L-cystine zwitterion ⇌ NH4(+) + pyruvate + 3-disulfanyl-L-alanine zwitterion in the intracellular. L-Cystine L-Cysteine-lyase (deaminating) (EC 4.4.1.1, 4.4.1.8), encoded by SerAS13_2217 or SerAS13_2886 or SerAS13_4302 or SerAS13_4356. KEGG R02408.
- H2O + dioxygen + L-methionine zwitterion ⇌ NH4(+) + hydrogen peroxide + 4-methylthio-2-oxobutanoate in the intracellular. L-Methionine:oxygen oxidoreductase (deaminating) (EC 1.4.3.2), encoded by SerAS13_3164 or SerAS13_4549. KEGG R00648.
- H(+) + 4-methylthio-2-oxobutanoate + formate ⇌ dioxygen + 1,2-dihydroxy-3-keto-5-methylthiopentene in the intracellular. 1,2-dihydroxy-5-(methylthio)pent-1-en-3-one:oxygen oxidoreductase (formate-forming) (EC 1.13.11.54), encoded by SerAS13_0868. KEGG R07364.
- H(+) + dioxygen + 1,2-dihydroxy-3-keto-5-methylthiopentene ⇌ H(+) + 3-(methylthio)propionate + carbon monoxide(1+) + formate in the intracellular. 1,2-dihydroxy-5-(methylthio)pent-1-en-3-one:oxygen oxidoreductase (formate- and CO-forming) (EC 1.13.11.53), encoded by SerAS13_0868. KEGG R07363.
- H2O + 5-(methylsulfanyl)-2,3-dioxopentyl phosphate(2-) ⇌ H(+) + 1,2-dihydroxy-3-keto-5-methylthiopentene + phosphate in the intracellular. 2-hydroxy-5-(methylthio)-3-oxopent-1-enyl phosphate phosphohydrolase (EC 3.1.3.77, 3.1.3.87), encoded by SerAS13_0867. KEGG R07394, R07395.
- homocysteine zwitterion + betaine ⇌ N,N-dimethylglycine zwitterion + L-methionine zwitterion in the intracellular. Trimethylaminoacetate:L-homosysteine S-methyltransferase (EC 2.1.1.5), encoded by SerAS13_0197 or SerAS13_0969 or SerAS13_3245 or SerAS13_3664 or SerAS13_4593. KEGG R02821.
- ATP + L-aspartate(1-) ⇌ 4-phosphonato-L-aspartic acid(2-) + ADP in the intracellular. ATP:L-aspartate 4-phosphotransferase (EC 2.7.2.4), encoded by SerAS13_0623 or SerAS13_4582 or SerAS13_4882. KEGG R00480.
- H2O + 5-(methylsulfanyl)-2,3-dioxopentyl phosphate(2-) ⇌ S-methyl-5-thio-D-ribulose 1-phosphate(2-) in the intracellular. S-methyl-5-thio-D-ribulose-1-phosphate hydro-lyase (EC 4.2.1.109), encoded by SerAS13_0866. KEGG R07392.
- S-methyl-5-thio-alpha-D-ribose 1-phosphate(2-) ⇌ S-methyl-5-thio-D-ribulose 1-phosphate(2-) in the intracellular. 5-Methylthio-5-deoxy-D-ribose-1-phosphate ketol-isomerase (EC 5.3.1.23), encoded by SerAS13_0869. KEGG R04420.
- H(+) + S-methyl-5-thio-alpha-D-ribose 1-phosphate(2-) + ADP ⇌ ATP + 5-S-methyl-5-thio-alpha-D-ribofuranose in the intracellular. ATP:S5-methyl-5-thio-D-ribose 1-phosphotransferase (EC 2.7.1.100), encoded by SerAS13_0870. KEGG R04143.
- adenine + 5-S-methyl-5-thio-alpha-D-ribofuranose ⇌ 5'-S-methyl-5'-thioadenosine + H2O in the intracellular. Methylthioadenosine methylthioribohydrolase (EC 3.2.2.16, 3.2.2.9), encoded by SerAS13_0721 or SerAS13_1610. KEGG R01401.